Reactions with no subsystem in an organism or community that the file does not name (part 8 of 17)
Subsystem of temp_beforeGIMME (diCenzo-Lab/011_2023_Soybean_FBA), a genome-scale metabolic model of an organism or community that the file does not name. It holds 2411 reactions and 8792 genes.

- Nodule_ATP + Nodule_HMP → Nodule_ADP + Nodule_AMINO-HYDROXYMETHYL-METHYL-PYR-P + Nodule_MNXM1 in the cytosol. Nodule_R_OHMETPYRKIN-RXN_c, encoded by Nodule_GN7V-63291 or Nodule_GN7V-44814.
- Nodule_AMINO-HYDROXYMETHYL-METHYL-PYR-P + Nodule_ATP → Nodule_ADP + Nodule_AMINO-HYDROXYMETHYL-METHYLPYRIMIDINE-PP in the cytosol. Nodule_R_PYRIMSYN3-RXN_c, encoded by Nodule_GN7V-63291 or Nodule_GN7V-44814.
- Nodule_MNXM1 + Nodule_NADPH + Nodule_Ox-Thioredoxin → Nodule_NADP + Nodule_Red-Thioredoxin in the cytosol. Nodule_R_THIOREDOXIN-REDUCT-NADPH-RXN_c, encoded by Nodule_GN7V-64635 or Nodule_GN7V-64636 or Nodule_GN7V-64666 or Nodule_GN7V-64676 or Nodule_GN7V-64686 or Nodule_GN7V-64719 or Nodule_GN7V-64796 or Nodule_GN7V-64841 or Nodule_GN7V-64945 or Nodule_GN7V-64950 or Nodule_GN7V-64988 or Nodule_GN7V-65030 or Nodule_GN7V-65094 or Nodule_GN7V-65101 or Nodule_GN7V-65148 or Nodule_GN7V-65172 or Nodule_GN7V-65214 or Nodule_GN7V-65273 or Nodule_GN7V-65547 or Nodule_GN7V-65633 or Nodule_GN7V-65636 or Nodule_GN7V-65643 or Nodule_GN7V-65802 or Nodule_GN7V-65932 or Nodule_GN7V-66185 or Nodule_GN7V-66237 or Nodule_GN7V-66247 or Nodule_GN7V-66304 or Nodule_GN7V-66342 or Nodule_GN7V-66343 or Nodule_GN7V-66425 or Nodule_GN7V-66467 or Nodule_GN7V-66568 or Nodule_GN7V-66581 or Nodule_GN7V-66756 or Nodule_GN7V-66969 or Nodule_GN7V-66972 or Nodule_GN7V-66975 or Nodule_GN7V-66977 or Nodule_GN7V-66980 or Nodule_GN7V-67137 or Nodule_GN7V-67183 or Nodule_GN7V-67243 or Nodule_GN7V-67259 or Nodule_GN7V-67285 or Nodule_GN7V-49442 or Nodule_GN7V-55616 or Nodule_GN7V-58351 or Nodule_GN7V-63644 or Nodule_GN7V-64289.
- Nodule_ATP + Nodule_MNXM1 + Nodule_THR-tRNAs + Nodule_THR → Nodule_AMP + Nodule_Charged-THR-tRNAs + Nodule_PPI in the cytosol. Nodule_R_THREONINE--TRNA-LIGASE-RXN_c, encoded by Nodule_GN7V-64580 or Nodule_GN7V-45962 or Nodule_GN7V-54521 or Nodule_GN7V-55657 or Nodule_GN7V-63665.
- Nodule_CPD-674 + Nodule_MNXM1 + Nodule_MNXM4 + Nodule_NADPH → Nodule_COUMARATE + Nodule_MNXM2 + Nodule_NADP in the cytosol. Nodule_R_TRANS-CINNAMATE-4-MONOOXYGENASE-RXN_c, encoded by Nodule_GN7V-61551 or Nodule_GN7V-46708 or Nodule_GN7V-58916 or Nodule_GN7V-59177.
- Nodule_FRUCTOSE-16-DIPHOSPHATE + Nodule_MNXM2 → Nodule_FRUCTOSE-6P + Nodule_MNXM9 in the cytosol. Nodule_R_F16BDEPHOS-RXN_c, encoded by Nodule_GN7V-43841 or Nodule_GN7V-49780 or Nodule_GN7V-49814 or Nodule_GN7V-52888 or Nodule_GN7V-54730 or Nodule_GN7V-62771 or Nodule_GN7V-62893 or Nodule_GN7V-63361 or Nodule_GN7V-63932.
- Nodule_ATP + Nodule_FRUCTOSE-6P → Nodule_ADP + Nodule_FRUCTOSE-16-DIPHOSPHATE + Nodule_MNXM1 in the cytosol. Nodule_R_6PFRUCTPHOS-RXN_c, encoded by Nodule_GN7V-65207 or Nodule_GN7V-65792 or Nodule_GN7V-66059 or Nodule_GN7V-66538 or Nodule_GN7V-66593 or Nodule_GN7V-66703 or Nodule_GN7V-42242 or Nodule_GN7V-44356 or Nodule_GN7V-45920 or Nodule_GN7V-46025 or Nodule_GN7V-46497 or Nodule_GN7V-46717 or Nodule_GN7V-47824 or Nodule_GN7V-48632 or Nodule_GN7V-50393 or Nodule_GN7V-52061 or Nodule_GN7V-52451 or Nodule_GN7V-52576 or Nodule_GN7V-52637 or Nodule_GN7V-55844 or Nodule_GN7V-56956 or Nodule_GN7V-58595 or Nodule_GN7V-62507.
- Nodule_MNXM1 + Nodule_UDP-GLUCURONATE → Nodule_MNXM13 + Nodule_UDP-D-XYLOSE in the cytosol. Nodule_R_UDP-GLUCURONATE-DECARBOXYLASE-RXN_c, encoded by Nodule_GN7V-40664 or Nodule_GN7V-44636 or Nodule_GN7V-45271 or Nodule_GN7V-45376 or Nodule_GN7V-46065 or Nodule_GN7V-46578 or Nodule_GN7V-48249 or Nodule_GN7V-49980 or Nodule_GN7V-50932 or Nodule_GN7V-51211 or Nodule_GN7V-51216 or Nodule_GN7V-51441 or Nodule_GN7V-54157 or Nodule_GN7V-56714 or Nodule_GN7V-57525 or Nodule_GN7V-57905 or Nodule_GN7V-60780 or Nodule_GN7V-61490 or Nodule_GN7V-62779 or Nodule_GN7V-63285 or Nodule_GN7V-63500 or Nodule_GN7V-64043.
- Nodule_GALACTOSE-1P + Nodule_MNXM1 + Nodule_UTP → Nodule_CPD-14553 + Nodule_PPI in the cytosol. Nodule_R_UTPHEXPURIDYLYLTRANS-RXN_c, encoded by Nodule_GN7V-46531 or Nodule_GN7V-61156 or Nodule_GN7V-58655.
- Nodule_CPD-12575 ⇌ Nodule_CPD-14553 in the cytosol. Nodule_R_UDPGLUCEPIM-RXN_c, encoded by Nodule_GN7V-56430 or Nodule_GN7V-58897 or Nodule_GN7V-45419 or Nodule_GN7V-45421 or Nodule_GN7V-48594 or Nodule_GN7V-49454 or Nodule_GN7V-50619 or Nodule_GN7V-53848 or Nodule_GN7V-55110 or Nodule_GN7V-55652 or Nodule_GN7V-55682 or Nodule_GN7V-56988.
- Nodule_ATP + Nodule_MNXM199 + Nodule_MNXM1 + Nodule_VAL-tRNAs → Nodule_AMP + Nodule_Charged-VAL-tRNAs + Nodule_PPI in the cytosol. Nodule_R_VALINE--TRNA-LIGASE-RXN_c, encoded by Nodule_GN7V-65895 or Nodule_GN7V-52063 or Nodule_GN7V-53764 or Nodule_GN7V-54596 or Nodule_GN7V-59146 or Nodule_GN7V-61830.
- Nodule_Pumped-PROTON ⇌ Nodule_MG+2 + Nodule_MNXM1 in the cytosol. Nodule_R_Mg_tx, no gene assigned.
- 0.25 Nodule_ATP + 0.75 Nodule_MNXM1 → 0.25 Nodule_ADP + 0.25 Nodule_MNXM9 in the cytosol. Nodule_R_PROTON_xt, no gene assigned.
- Nodule_MANNOSE-6P ⇌ Nodule_FRUCTOSE-6P in the cytosol. Nodule_R_MANNPISOM-RXN_c, encoded by Nodule_GN7V-44271 or Nodule_GN7V-50314 or Nodule_GN7V-50721 or Nodule_GN7V-62188.
- Nodule_GLC-6-P ⇌ Nodule_FRUCTOSE-6P in the cytosol. Nodule_R_PGLUCISOM-RXN_c, encoded by Nodule_GN7V-56508 or Nodule_GN7V-49500 or Nodule_GN7V-43227 or Nodule_GN7V-59974 or Nodule_GN7V-47550.
- Nodule_CPD-12575 + Nodule_FRUCTOSE-6P → Nodule_MNXM1 + Nodule_SUCROSE-6P + Nodule_UDP in the cytosol. Nodule_R_SUCROSE-PHOSPHATE-SYNTHASE-RXN_c, encoded by Nodule_GN7V-41025 or Nodule_GN7V-49679 or Nodule_GN7V-51859 or Nodule_GN7V-55512 or Nodule_GN7V-56420 or Nodule_GN7V-58914 or Nodule_GN7V-60332.
- Nodule_MNXM2 + Nodule_SUCROSE-6P → Nodule_MNXM167 + Nodule_MNXM9 in the cytosol. Nodule_R_SUCROSE-PHOSPHATASE-RXN_c, encoded by Nodule_GN7V-42351 or Nodule_GN7V-49921 or Nodule_GN7V-57854.
- Nodule_ATP + Nodule_UDP → Nodule_ADP + Nodule_UTP in the cytosol. Nodule_R_UDPKIN-RXN_c, encoded by Nodule_GN7V-52215 or Nodule_GN7V-45814 or Nodule_GN7V-63860 or Nodule_GN7V-56959.
- Nodule_MNXM2 + Nodule_UTP → Nodule_MNXM1 + Nodule_MNXM9 + Nodule_UDP in the cytosol. Nodule_R_RXN-12196_c, encoded by Nodule_GN7V-45860 or Nodule_GN7V-61299 or Nodule_GN7V-61016 or Nodule_GN7V-63180 or Nodule_GN7V-46515.
- 2 Nodule_MNXM2 + Nodule_UTP → 2 Nodule_MNXM1 + 2 Nodule_MNXM9 + Nodule_UMP in the cytosol. Nodule_R_RXN-12199_c, encoded by Nodule_GN7V-45860 or Nodule_GN7V-61299 or Nodule_GN7V-61016 or Nodule_GN7V-63180.
- Nodule_MNXM2 + Nodule_UMP → Nodule_MNXM9 + Nodule_URIDINE in the cytosol. Nodule_R_RXN-14025_c, no gene assigned.
- Nodule_MNXM2 + Nodule_URIDINE → Nodule_MNXM158 + Nodule_MNXM242 in the cytosol. Nodule_R_URIDINE-NUCLEOSIDASE-RXN_c, encoded by Nodule_GN7V-61839 or Nodule_GN7V-53225 or Nodule_GN7V-65024.
- Nodule_ATP + Nodule_URIDINE → Nodule_ADP + Nodule_MNXM1 + Nodule_UMP in the cytosol. Nodule_R_URIDINEKIN-RXN_c, encoded by Nodule_GN7V-63635 or Nodule_GN7V-52699 or Nodule_GN7V-47017 or Nodule_GN7V-49186 or Nodule_GN7V-58870 or Nodule_GN7V-47528 or Nodule_GN7V-47502 or Nodule_GN7V-53561 or Nodule_GN7V-46864 or Nodule_GN7V-52110 or Nodule_GN7V-63915 or Nodule_GN7V-63396 or Nodule_GN7V-64050 or Nodule_GN7V-40850 or Nodule_GN7V-58923 or Nodule_GN7V-64660 or Nodule_GN7V-65041 or Nodule_GN7V-65555 or Nodule_GN7V-66031 or Nodule_GN7V-66545 or Nodule_GN7V-66851.
- Nodule_ATP + Nodule_UMP → Nodule_ADP + Nodule_UDP in the cytosol. Nodule_R_UMPKI-RXN_c, encoded by Nodule_GN7V-54701 or Nodule_GN7V-57850.
- Nodule_GTP + Nodule_URIDINE → Nodule_GDP + Nodule_MNXM1 + Nodule_UMP in the cytosol. Nodule_R_URKI-RXN_c, encoded by Nodule_GN7V-63635 or Nodule_GN7V-52699 or Nodule_GN7V-47017 or Nodule_GN7V-49186 or Nodule_GN7V-58870 or Nodule_GN7V-47528 or Nodule_GN7V-47502 or Nodule_GN7V-53561 or Nodule_GN7V-46864 or Nodule_GN7V-64660 or Nodule_GN7V-65555 or Nodule_GN7V-66031 or Nodule_GN7V-66545.
- Nodule_MNXM2 + Nodule_UTP → Nodule_MNXM1 + Nodule_PPI + Nodule_UMP in the cytosol. Nodule_R_RXN-14139_c, no gene assigned.
- Nodule_MNXM2 + Nodule_MNXM37 → Nodule_MNXM15 + Nodule_MNXM89557 in the cytosol. Nodule_R_GLUTAMIN-RXN_c, encoded by Nodule_GN7V-62829 or Nodule_GN7V-62090 or Nodule_GN7V-61857 or Nodule_GN7V-43205 or Nodule_GN7V-64537 or Nodule_GN7V-64627 or Nodule_GN7V-65032 or Nodule_GN7V-65751 or Nodule_GN7V-65991 or Nodule_GN7V-41274 or Nodule_GN7V-42050 or Nodule_GN7V-43803 or Nodule_GN7V-44377 or Nodule_GN7V-45656 or Nodule_GN7V-46118 or Nodule_GN7V-47631 or Nodule_GN7V-47785 or Nodule_GN7V-47939 or Nodule_GN7V-48118 or Nodule_GN7V-49924 or Nodule_GN7V-52289 or Nodule_GN7V-53237 or Nodule_GN7V-56809 or Nodule_GN7V-60301 or Nodule_GN7V-62859.
- Nodule_ATP + Nodule_MNXM2 + Nodule_MNXM37 + Nodule_XANTHOSINE-5-PHOSPHATE → Nodule_AMP + Nodule_GMP + 2 Nodule_MNXM1 + Nodule_MNXM89557 + Nodule_PPI in the cytosol. Nodule_R_GMP-SYN-GLUT-RXN_c, encoded by Nodule_GN7V-52266 or Nodule_GN7V-63193.
- Nodule_GTP + Nodule_MNXM2 → Nodule_DIHYDRONEOPTERIN-P3 + Nodule_FORMATE + Nodule_MNXM1 in the cytosol. Nodule_R_GTP-CYCLOHYDRO-I-RXN_c, encoded by Nodule_GN7V-46415 or Nodule_GN7V-48468 or Nodule_GN7V-49072 or Nodule_GN7V-50697 or Nodule_GN7V-55026.
- Nodule_DIHYDRONEOPTERIN-P3 + Nodule_MNXM2 → Nodule_DIHYDRONEOPTERIN-P + Nodule_MNXM1 + Nodule_PPI in the cytosol. Nodule_R_H2NEOPTERINP3PYROPHOSPHOHYDRO-RXN_c, encoded by Nodule_GN7V-44698 or Nodule_GN7V-49923 or Nodule_GN7V-42032 or Nodule_GN7V-51401 or Nodule_GN7V-66322 or Nodule_GN7V-66737.
- Nodule_GTP + 3 Nodule_MNXM2 → Nodule_DIAMINO-OH-PHOSPHORIBOSYLAMINO-PYR + Nodule_FORMATE + 2 Nodule_MNXM1 + Nodule_PPI in the cytosol. Nodule_R_GTP-CYCLOHYDRO-II-RXN_c, encoded by Nodule_GN7V-44103 or Nodule_GN7V-44009 or Nodule_GN7V-46614 or Nodule_GN7V-48339 or Nodule_GN7V-48704 or Nodule_GN7V-59525 or Nodule_GN7V-63317 or Nodule_GN7V-64257.
- Nodule_ATP + Nodule_MNXM2 → Nodule_ADP + Nodule_MNXM1 + Nodule_MNXM9 in the cytosol. Nodule_R_H+_ATPase_c, no gene assigned.
- Nodule_MNXM2 + Nodule_MNXM61 → Nodule_2-OXOBUTANOATE + Nodule_CPD-7671 + Nodule_MNXM15 in the cytosol. Nodule_R_METHIONINE-GAMMA-LYASE-RXN_c, encoded by Nodule_GN7V-46373 or Nodule_GN7V-57871 or Nodule_GN7V-42135 or Nodule_GN7V-64903 or Nodule_GN7V-66305.
- Nodule_MNXM2 + Nodule_NAD → Nodule_AMP + 2 Nodule_MNXM1 + Nodule_NICOTINAMIDE_NUCLEOTIDE in the cytosol. Nodule_R_NADPYROPHOSPHAT-RXN_c, encoded by Nodule_GN7V-43267 or Nodule_GN7V-64801 or Nodule_GN7V-65185 or Nodule_GN7V-65201 or Nodule_GN7V-66322 or Nodule_GN7V-66737 or Nodule_GN7V-66864 or Nodule_GN7V-66881 or Nodule_GN7V-66905 or Nodule_GN7V-41469 or Nodule_GN7V-42032 or Nodule_GN7V-42049 or Nodule_GN7V-42526 or Nodule_GN7V-42929 or Nodule_GN7V-43389 or Nodule_GN7V-44283 or Nodule_GN7V-44671 or Nodule_GN7V-44698 or Nodule_GN7V-48534 or Nodule_GN7V-49658 or Nodule_GN7V-49923 or Nodule_GN7V-51401 or Nodule_GN7V-51997 or Nodule_GN7V-53226 or Nodule_GN7V-53947 or Nodule_GN7V-55222 or Nodule_GN7V-55516 or Nodule_GN7V-55631 or Nodule_GN7V-55724 or Nodule_GN7V-55761 or Nodule_GN7V-56122 or Nodule_GN7V-56133 or Nodule_GN7V-57343 or Nodule_GN7V-57560 or Nodule_GN7V-58090 or Nodule_GN7V-58403 or Nodule_GN7V-59684 or Nodule_GN7V-60786 or Nodule_GN7V-60814 or Nodule_GN7V-62248.
- Nodule_MNXM2 + Nodule_NICOTINAMIDE_NUCLEOTIDE → Nodule_MNXM9 + Nodule_NICOTINAMIDE_RIBOSE in the cytosol. Nodule_R_RXN-5841_c, no gene assigned.
- Nodule_MNXM2 + Nodule_NICOTINAMIDE_RIBOSE → Nodule_MNXM1 + Nodule_MNXM242 + Nodule_NIACINAMIDE in the cytosol. Nodule_R_RXN-8441_c, no gene assigned.
- Nodule_MNXM2 + Nodule_NIACINAMIDE → Nodule_MNXM15 + Nodule_NIACINE in the cytosol. Nodule_R_NICOTINAMID-RXN_c, encoded by Nodule_GN7V-65259 or Nodule_GN7V-65499 or Nodule_GN7V-67169.
- Nodule_ATP + Nodule_MNXM2 + Nodule_NIACINE + Nodule_PRPP → Nodule_ADP + Nodule_MNXM9 + Nodule_NICOTINATE_NUCLEOTIDE + Nodule_PPI in the cytosol. Nodule_R_NICOTINATEPRIBOSYLTRANS-RXN_c, encoded by Nodule_GN7V-67057 or Nodule_GN7V-47679 or Nodule_GN7V-57159 or Nodule_GN7V-50311 or Nodule_GN7V-52008.
- Nodule_MNXM2 + Nodule_NIACINAMIDE → Nodule_MNXM15 + Nodule_MNXM1 + Nodule_NIACINE in the cytosol. Nodule_R_R314-RXN_c, encoded by Nodule_GN7V-44839 or Nodule_GN7V-47135 or Nodule_GN7V-53414 or Nodule_GN7V-65098 or Nodule_GN7V-66101 or Nodule_GN7V-66524 or Nodule_GN7V-43113 or Nodule_GN7V-44951.
- Nodule_MNXM2 + Nodule_MNXM73 → Nodule_MNXM23 + Nodule_MNXM9 in the cytosol. Nodule_R_PHOSPHOENOLPYRUVATE-PHOSPHATASE-RXN_c, encoded by Nodule_GN7V-49321 or Nodule_GN7V-43544 or Nodule_GN7V-42958 or Nodule_GN7V-42150 or Nodule_GN7V-46716 or Nodule_GN7V-58640.
- Nodule_MNXM2 + Nodule_MNXM4 + Nodule_PYRIDOXAMINE-5P → Nodule_MNXM15 + Nodule_MNXM22 + Nodule_PYRIDOXAL_PHOSPHATE in the cytosol. Nodule_R_PMPOXI-RXN_c, encoded by Nodule_GN7V-65459 or Nodule_GN7V-66152 or Nodule_GN7V-51722.
- 2 Nodule_GTP + 2 Nodule_MNXM2 → 2 Nodule_GDP + 2 Nodule_MNXM1 + 2 Nodule_MNXM9 + Nodule_Protein-polymerisation-cost in the cytosol. Nodule_R_Protein_Polymerisation_c, no gene assigned.
- 0.306 Nodule_ATP + 0.306 Nodule_MNXM2 → 0.306 Nodule_ADP + 0.306 Nodule_MNXM1 + 0.306 Nodule_MNXM9 + Nodule_Protein-processing-cost in the cytosol. Nodule_R_Protein_Processing_c, no gene assigned.
- 1.445 Nodule_ATP + 1.445 Nodule_MNXM2 → 1.445 Nodule_ADP + 1.445 Nodule_MNXM1 + 1.445 Nodule_MNXM9 + Nodule_Protein-tranlocation-cost in the cytosol. Nodule_R_Protein_Translocation_c, no gene assigned.
- 0.4 Nodule_ATP + 0.4 Nodule_MNXM2 → 0.4 Nodule_ADP + 0.4 Nodule_MNXM1 + 0.4 Nodule_MNXM9 + Nodule_RNA-processing-cost in the cytosol. Nodule_R_RNA_Processing_c, no gene assigned.
- Nodule_MNXM2 + Nodule_MNXM4 + Nodule_SPERMIDINE → Nodule_4-AMINO-BUTYRALDEHYDE + Nodule_CPD-313 + Nodule_MNXM22 in the cytosol. Nodule_R_RXN-10747_c, no gene assigned.
- Nodule_CPD-313 + Nodule_MNXM2 + Nodule_MNXM4 → Nodule_CPD-6082 + Nodule_MNXM15 + Nodule_MNXM22 in the cytosol. Nodule_R_RXN-6381_c, no gene assigned.
- Nodule_CPD-6082 + Nodule_MNXM2 + Nodule_NAD → Nodule_B-ALANINE + 2 Nodule_MNXM1 + Nodule_NADH in the cytosol. Nodule_R_RXN-6382-NAD_c, no gene assigned.
- Nodule_MNXM2 + Nodule_NADH → Nodule_CPD-653 in the cytosol. Nodule_R_RXN-12753_c, no gene assigned.
- Nodule_ATP + Nodule_CPD-653 → Nodule_ADP + Nodule_MNXM1 + Nodule_MNXM9 + Nodule_NADH in the cytosol. Nodule_R_4.2.1.93-RXN_c, encoded by Nodule_GN7V-65869 or Nodule_GN7V-65879.
- Nodule_MNXM2 + Nodule_NADH → Nodule_CPD0-2472 in the cytosol. Nodule_R_RXN-12754_c, no gene assigned.
- Nodule_CPD0-2472 ⇌ Nodule_CPD-653 in the cytosol. Nodule_R_RXN-12752_c, encoded by Nodule_GN7V-51722 or Nodule_GN7V-65459.
- Nodule_MNXM1142 + Nodule_MNXM2 → 2 Nodule_GLC in the cytosol. Nodule_R_RXN-10773_c, encoded by Nodule_GN7V-57342 or Nodule_GN7V-64101 or Nodule_GN7V-67093.
- Nodule_MI-HEXAKISPHOSPHATE + Nodule_MNXM2 → Nodule_MI-PENTAKISPHOSPHATE + Nodule_MNXM9 in the cytosol. Nodule_R_RXN-10940_c, no gene assigned.
- Nodule_MI-PENTAKISPHOSPHATE + Nodule_MNXM2 → Nodule_CPD-6781 + Nodule_MNXM9 in the cytosol. Nodule_R_RXN-7301_c, no gene assigned.
- Nodule_CPD-6781 + Nodule_MNXM2 → Nodule_CPD-6745 + Nodule_MNXM9 in the cytosol. Nodule_R_RXN-7302_c, no gene assigned.
- Nodule_CPD-6745 + Nodule_MNXM2 → Nodule_CPD-6747 + Nodule_MNXM9 in the cytosol. Nodule_R_RXN-7250_c, no gene assigned.
- Nodule_CPD-6747 + Nodule_MNXM2 → Nodule_CPD-6746 + Nodule_MNXM9 in the cytosol. Nodule_R_RXN-7246_c, no gene assigned.
- Nodule_CPD-6746 + Nodule_MNXM2 → Nodule_MNXM9 + Nodule_MYO-INOSITOL in the cytosol. Nodule_R_RXN-7253_c, no gene assigned.
- Nodule_CPD-6747 + Nodule_MNXM2 → Nodule_D-MYO-INOSITOL-1-MONOPHOSPHATE + Nodule_MNXM9 in the cytosol. Nodule_R_RXN-7251_c, no gene assigned.
- Nodule_D-MYO-INOSITOL-1-MONOPHOSPHATE + Nodule_MNXM2 → Nodule_MNXM9 + Nodule_MYO-INOSITOL in the cytosol. Nodule_R_RXN0-5408_c, encoded by Nodule_GN7V-62723 or Nodule_GN7V-47104 or Nodule_GN7V-55181 or Nodule_GN7V-60803 or Nodule_GN7V-41122 or Nodule_GN7V-57272.
- Nodule_CPD-6781 + Nodule_MNXM2 → Nodule_CPD-6782 + Nodule_MNXM9 in the cytosol. Nodule_R_RXN-7303_c, no gene assigned.
- Nodule_CPD-6782 + Nodule_MNXM2 → Nodule_CPD-6783 + Nodule_MNXM9 in the cytosol. Nodule_R_RXN-7304_c, no gene assigned.
- Nodule_CPD-6783 + Nodule_MNXM2 → Nodule_CPD-6746 + Nodule_MNXM9 in the cytosol. Nodule_R_RXN-7305_c, no gene assigned.
- Nodule_ATP + Nodule_MNXM2 → Nodule_ADP + Nodule_MNXM1 + Nodule_MNXM9 in the cytosol. Nodule_R_RXN-11109_c, no gene assigned.
- Nodule_MNXM2 + Nodule_MNXM4 + Nodule_SPERMIDINE → Nodule_CPD-6082 + Nodule_MNXM118 + Nodule_MNXM22 in the cytosol. Nodule_R_RXN-12089_c, encoded by Nodule_GN7V-57491 or Nodule_GN7V-57836 or Nodule_GN7V-59157 or Nodule_GN7V-56338 or Nodule_GN7V-44932 or Nodule_GN7V-43756 or Nodule_GN7V-49764 or Nodule_GN7V-60976 or Nodule_GN7V-60836 or Nodule_GN7V-47911 or Nodule_GN7V-53484 or Nodule_GN7V-41254 or Nodule_GN7V-53025 or Nodule_GN7V-40510 or Nodule_GN7V-58466 or Nodule_GN7V-46016 or Nodule_GN7V-62231 or Nodule_GN7V-59659 or Nodule_GN7V-48571 or Nodule_GN7V-60367 or Nodule_GN7V-59372 or Nodule_GN7V-64417.
- Nodule_CTP + 2 Nodule_MNXM2 → Nodule_CMP + 2 Nodule_MNXM1 + 2 Nodule_MNXM9 in the cytosol. Nodule_R_RXN-12200_c, no gene assigned.
- Nodule_MNXM2 + Nodule_MNXM57 → Nodule_MNXM683 + Nodule_MNXM89557 in the cytosol. Nodule_R_RXN-12618_c, encoded by Nodule_GN7V-54697 or Nodule_GN7V-52966 or Nodule_GN7V-59635 or Nodule_GN7V-44731 or Nodule_GN7V-46518.
- Nodule_MNXM2 + Nodule_MNXM683 → Nodule_MNXM29 + Nodule_MNXM55 in the cytosol. Nodule_R_RXN-6622_c, no gene assigned.
- Nodule_ATP + Nodule_L-GAMMA-GLUTAMYLCYSTEINE + Nodule_MNXM29 → Nodule_ADP + Nodule_MNXM1 + Nodule_MNXM57 + Nodule_MNXM9 in the cytosol. Nodule_R_GLUTATHIONE-SYN-RXN_c, encoded by Nodule_GN7V-61335 or Nodule_GN7V-57965 or Nodule_GN7V-41154 or Nodule_GN7V-59554.
- Nodule_S-HYDROXYMETHYLGLUTATHIONE ⇌ Nodule_MNXM56 + Nodule_MNXM57 in the cytosol. Nodule_R_RXN-2961_c, no gene assigned.
- Nodule_MNXM2 + Nodule_MNXM57 → Nodule_MNXM683 + Nodule_MNXM89557 in the cytosol. Nodule_R_RXNQT-4143_c, encoded by Nodule_GN7V-52966 or Nodule_GN7V-44731 or Nodule_GN7V-54697 or Nodule_GN7V-59635 or Nodule_GN7V-46518.
- Nodule_MNXM2 + Nodule_MNXM57 → Nodule_L-GAMMA-GLUTAMYLCYSTEINE + Nodule_MNXM29 in the cytosol. Nodule_R_RXNQT-4306_c, no gene assigned.
- Nodule_L-GAMMA-GLUTAMYLCYSTEINE → Nodule_5-OXOPROLINE + Nodule_MNXM55 in the cytosol. Nodule_R_RXNQT-4305_c, no gene assigned.
- Nodule_MNXM55 → Nodule_2-AMINOACRYLATE + Nodule_HS + Nodule_MNXM1 in the cytosol. Nodule_R_RXN-15129_c, no gene assigned.
- Nodule_2-AMINOACRYLATE → Nodule_CPD-16015 in the cytosol. Nodule_R_RXN-15124_c, no gene assigned.
- Nodule_HS + Nodule_OXIDIZED-GLUTATHIONE → Nodule_CPD-11281 + Nodule_MNXM57 in the cytosol. Nodule_R_RXN-15348_c, no gene assigned.
- Nodule_2-KETO-GLUTARAMATE + Nodule_MNXM2 → Nodule_2-KETOGLUTARATE + Nodule_MNXM15 in the cytosol. Nodule_R_RXN-13072_c, no gene assigned.
- Nodule_MNXM2 + Nodule_PYRIDOXAMINE-5P → Nodule_MNXM9 + Nodule_PYRIDOXAMINE in the cytosol. Nodule_R_RXN-14046_c, no gene assigned.
- Nodule_ATP + Nodule_PYRIDOXAMINE → Nodule_ADP + Nodule_MNXM1 + Nodule_PYRIDOXAMINE-5P in the cytosol. Nodule_R_PYRAMKIN-RXN_c, encoded by Nodule_GN7V-42051 or Nodule_GN7V-57000.
- Nodule_GTP + Nodule_MNXM2 → Nodule_GMP + Nodule_MNXM1 + Nodule_PPI in the cytosol. Nodule_R_RXN-14140_c, no gene assigned.
- Nodule_MNXM2 + Nodule_PYRIDOXINE-5P → Nodule_MNXM9 + Nodule_PYRIDOXINE in the cytosol. Nodule_R_RXN-14181_c, no gene assigned.
- Nodule_ATP + Nodule_PYRIDOXINE → Nodule_ADP + Nodule_MNXM1 + Nodule_PYRIDOXINE-5P in the cytosol. Nodule_R_PNKIN-RXN_c, encoded by Nodule_GN7V-42051 or Nodule_GN7V-57000.
- Nodule_MNXM4 + Nodule_PYRIDOXINE-5P → Nodule_MNXM22 + Nodule_PYRIDOXAL_PHOSPHATE in the cytosol. Nodule_R_PNPOXI-RXN_c, encoded by Nodule_GN7V-65459 or Nodule_GN7V-66152 or Nodule_GN7V-51722.
- Nodule_DATP + 2 Nodule_MNXM2 → Nodule_DAMP + 2 Nodule_MNXM1 + 2 Nodule_MNXM9 in the cytosol. Nodule_R_RXN-14195_c, no gene assigned.
- Nodule_ATP + Nodule_DAMP → Nodule_ADP + Nodule_DADP in the cytosol. Nodule_R_DEOXYADENYLATE-KINASE-RXN_c, encoded by Nodule_GN7V-46322 or Nodule_GN7V-43222 or Nodule_GN7V-43101 or Nodule_GN7V-63706.
- Nodule_DADP + Nodule_MNXM2 → Nodule_DAMP + Nodule_MNXM1 + Nodule_MNXM9 in the cytosol. Nodule_R_RXN-14215_c, no gene assigned.
- Nodule_DCTP + 2 Nodule_MNXM2 → Nodule_DCMP + 2 Nodule_MNXM1 + 2 Nodule_MNXM9 in the cytosol. Nodule_R_RXN-14198_c, no gene assigned.
- 2 Nodule_MNXM2 + Nodule_TTP → 2 Nodule_MNXM1 + 2 Nodule_MNXM9 + Nodule_TMP in the cytosol. Nodule_R_RXN-14200_c, no gene assigned.
- Nodule_GTP + 2 Nodule_MNXM2 → Nodule_GMP + 2 Nodule_MNXM1 + 2 Nodule_MNXM9 in the cytosol. Nodule_R_RXN-14201_c, no gene assigned.
- Nodule_DGTP + 2 Nodule_MNXM2 → Nodule_DGMP + 2 Nodule_MNXM1 + 2 Nodule_MNXM9 in the cytosol. Nodule_R_RXN-14208_c, no gene assigned.
- Nodule_MNXM2 + Nodule_TDP → Nodule_MNXM1 + Nodule_MNXM9 + Nodule_TMP in the cytosol. Nodule_R_RXN-14213_c, no gene assigned.
- Nodule_DATP + Nodule_MNXM2 → Nodule_DADP + Nodule_MNXM1 + Nodule_MNXM9 in the cytosol. Nodule_R_RXN-14214_c, no gene assigned.
- Nodule_DCTP + Nodule_MNXM2 → Nodule_DCDP + Nodule_MNXM1 + Nodule_MNXM9 in the cytosol. Nodule_R_RXN-14216_c, no gene assigned.
- Nodule_DGTP + Nodule_MNXM2 → Nodule_DGDP + Nodule_MNXM1 + Nodule_MNXM9 in the cytosol. Nodule_R_RXN-14217_c, no gene assigned.
- Nodule_DUTP + Nodule_MNXM2 → Nodule_DUDP + Nodule_MNXM1 + Nodule_MNXM9 in the cytosol. Nodule_R_RXN-14219_c, no gene assigned.
- Nodule_DUDP + Nodule_MNXM2 → Nodule_DUMP + Nodule_MNXM1 + Nodule_MNXM9 in the cytosol. Nodule_R_RXN-14220_c, no gene assigned.
- Nodule_ATP + Nodule_MNXM2 → Nodule_ADP + Nodule_MNXM1 + Nodule_MNXM9 in the cytosol. Nodule_R_RXN-14455_c, encoded by Nodule_GN7V-64328 or Nodule_GN7V-63763 or Nodule_GN7V-59912 or Nodule_GN7V-41546 or Nodule_GN7V-57903 or Nodule_GN7V-59410 or Nodule_GN7V-43329 or Nodule_GN7V-44929 or Nodule_GN7V-43906 or Nodule_GN7V-57721 or Nodule_GN7V-48088.
- Nodule_CPD-3425 + Nodule_MNXM2 → Nodule_CPD-3424 + Nodule_MNXM1 + Nodule_MNXM477 in the cytosol. Nodule_R_RXN-3588_c, no gene assigned.
- Nodule_CPD-3424 + Nodule_MALONYL-COA → Nodule_CO-A + Nodule_CPD-3425 in the cytosol. Nodule_R_RXN-3585_c, no gene assigned.
- Nodule_CPD-3424 + Nodule_MNXM2 → Nodule_DAIDZEIN + Nodule_GLC in the cytosol. Nodule_R_RXN-3591_c, no gene assigned.
- Nodule_CPD-12575 + Nodule_DAIDZEIN → Nodule_CPD-3424 + Nodule_MNXM1 + Nodule_UDP in the cytosol. Nodule_R_RXN-3584_c, no gene assigned.
- Nodule_CPD-3421 + Nodule_MNXM2 → Nodule_CPD-3141 + Nodule_GLC + Nodule_MNXM1 in the cytosol. Nodule_R_RXN-3590_c, no gene assigned.
- Nodule_CPD-3141 + Nodule_S-ADENOSYLMETHIONINE → Nodule_ADENOSYL-HOMO-CYS + Nodule_BIOCHANIN-A + Nodule_MNXM1 in the cytosol. Nodule_R_RXN-3645_c, no gene assigned.
- Nodule_ATP + Nodule_THZ → Nodule_ADP + Nodule_MNXM1 + Nodule_THZ-P in the cytosol. Nodule_R_THIAZOLSYN3-RXN_c, encoded by Nodule_GN7V-50922.
- Nodule_MNXM2 + Nodule_MNXM4 + Nodule_SPERMINE → Nodule_CPD-6082 + Nodule_MNXM22 + Nodule_SPERMIDINE in the cytosol. Nodule_R_RXN-9015_c, encoded by Nodule_GN7V-46016 or Nodule_GN7V-48571 or Nodule_GN7V-59372 or Nodule_GN7V-59157 or Nodule_GN7V-57836 or Nodule_GN7V-49764 or Nodule_GN7V-53025 or Nodule_GN7V-60367 or Nodule_GN7V-43756 or Nodule_GN7V-41254 or Nodule_GN7V-56338 or Nodule_GN7V-59659 or Nodule_GN7V-47911 or Nodule_GN7V-64417 or Nodule_GN7V-57491 or Nodule_GN7V-58466 or Nodule_GN7V-40510 or Nodule_GN7V-60836 or Nodule_GN7V-53484 or Nodule_GN7V-44932 or Nodule_GN7V-60976 or Nodule_GN7V-62231.
- Nodule_MNXM4 + Nodule_NADPH + Nodule_NARINGENIN-CMPD → Nodule_CPD-431 + 2 Nodule_MNXM2 + Nodule_NADP in the cytosol. Nodule_R_RXN-7650_c, encoded by Nodule_GN7V-56968 or Nodule_GN7V-55089 or Nodule_GN7V-54859.
- Nodule_CPD-3422 + Nodule_MNXM2 → Nodule_CPD-3421 + Nodule_MNXM1 + Nodule_MNXM477 in the cytosol. Nodule_R_RXN-3592_c, no gene assigned.
- Nodule_CPD-4562 + Nodule_MNXM2 → Nodule_MNXM1 + Nodule_MNXM477 + Nodule_ONONIN in the cytosol. Nodule_R_RXN-4763_c, no gene assigned.
- Nodule_MALONYL-COA + Nodule_ONONIN → Nodule_CO-A + Nodule_CPD-4562 in the cytosol. Nodule_R_RXN-4762_c, no gene assigned.
- Nodule_MNXM2 + Nodule_ONONIN → Nodule_FORMONONETIN + Nodule_GLC in the cytosol. Nodule_R_RXN-4764_c, no gene assigned.
- Nodule_CPD-12575 + Nodule_FORMONONETIN → Nodule_MNXM1 + Nodule_ONONIN + Nodule_UDP in the cytosol. Nodule_R_RXN-4761_c, no gene assigned.
- Nodule_MNXM229 + Nodule_MNXM2 → Nodule_MNXM90 + Nodule_MNXM9 in the cytosol. Nodule_R_RXN-5647_c, encoded by Nodule_GN7V-46444 or Nodule_GN7V-46090 or Nodule_GN7V-56475 or Nodule_GN7V-59272 or Nodule_GN7V-47792 or Nodule_GN7V-47565 or Nodule_GN7V-47076 or Nodule_GN7V-53102.
- Nodule_ATP + Nodule_MNXM90 → Nodule_ADP + Nodule_MNXM1 + Nodule_MNXM229 in the cytosol. Nodule_R_CHOLINE-KINASE-RXN_c, encoded by Nodule_GN7V-57620 or Nodule_GN7V-65354 or Nodule_GN7V-57349 or Nodule_GN7V-62726 or Nodule_G-9861 or Nodule_G-9860.
- Nodule_MI-HEXAKISPHOSPHATE + Nodule_MNXM2 → Nodule_CPD-6741 + Nodule_MNXM9 in the cytosol. Nodule_R_RXN-7241_c, encoded by Nodule_GN7V-63922 or Nodule_GN7V-42696 or Nodule_GN7V-47521.
- Nodule_CPD-6741 + Nodule_MNXM2 → Nodule_CPD-6742 + Nodule_MNXM9 in the cytosol. Nodule_R_RXN-7242_c, no gene assigned.
- Nodule_CPD-6742 + Nodule_MNXM2 → Nodule_CPD-6744 + Nodule_MNXM9 in the cytosol. Nodule_R_RXN-7244_c, no gene assigned.
- Nodule_CPD-6744 + Nodule_MNXM2 → Nodule_CPD-6747 + Nodule_MNXM9 in the cytosol. Nodule_R_RXN-7245_c, no gene assigned.
- Nodule_CPD-6741 + Nodule_MNXM2 → Nodule_CPD-6743 + Nodule_MNXM9 in the cytosol. Nodule_R_RXN-7247_c, no gene assigned.
- Nodule_CPD-6743 + Nodule_MNXM2 → Nodule_CPD-6745 + Nodule_MNXM9 in the cytosol. Nodule_R_RXN-7248_c, no gene assigned.
- Nodule_CPD-6743 + Nodule_MNXM2 → Nodule_CPD-6744 + Nodule_MNXM9 in the cytosol. Nodule_R_RXN-7249_c, no gene assigned.
- Nodule_CPD-534 + Nodule_MNXM2 → Nodule_CPD-6742 + Nodule_MNXM9 in the cytosol. Nodule_R_RXN-7243_c, no gene assigned.
- Nodule_MNXM2 + Nodule_NADPH → Nodule_MNXM9 + Nodule_NADH in the cytosol. Nodule_R_RXN-7703_c, no gene assigned.
- Nodule_MNXM2 + Nodule_PHOSPHORYL-ETHANOLAMINE → Nodule_ETHANOL-AMINE + Nodule_MNXM9 in the cytosol. Nodule_R_RXN-7948_c, encoded by Nodule_GN7V-46444 or Nodule_GN7V-46090 or Nodule_GN7V-56475 or Nodule_GN7V-59272 or Nodule_GN7V-47792 or Nodule_GN7V-47565 or Nodule_GN7V-47076 or Nodule_GN7V-53102.
- Nodule_ETHANOL-AMINE + Nodule_S-ADENOSYLMETHIONINE → Nodule_ADENOSYL-HOMO-CYS + Nodule_CPD-5601 + Nodule_MNXM1 in the cytosol. Nodule_R_RXN-5761_c, no gene assigned.
- Nodule_CPD-5601 + Nodule_S-ADENOSYLMETHIONINE → Nodule_ADENOSYL-HOMO-CYS + Nodule_CPD-5602 + Nodule_MNXM1 in the cytosol. Nodule_R_RXN-5762_c, no gene assigned.
- Nodule_CPD-5602 + Nodule_S-ADENOSYLMETHIONINE → Nodule_ADENOSYL-HOMO-CYS + Nodule_MNXM1 + Nodule_MNXM90 in the cytosol. Nodule_R_RXN-5763_c, no gene assigned.
- Nodule_CPD-506 + Nodule_MNXM2 → Nodule_INOSITOL-1-3-4-TRIPHOSPHATE + Nodule_MNXM9 in the cytosol. Nodule_R_RXN-8730_c, encoded by Nodule_GN7V-58540 or Nodule_GN7V-41497 or Nodule_GN7V-65156 or Nodule_GN7V-41177 or Nodule_GN7V-41950 or Nodule_GN7V-43991 or Nodule_GN7V-45088 or Nodule_GN7V-46419 or Nodule_GN7V-47838 or Nodule_GN7V-50675 or Nodule_GN7V-51827 or Nodule_GN7V-52276 or Nodule_GN7V-52714 or Nodule_GN7V-52870 or Nodule_GN7V-53199 or Nodule_GN7V-54290 or Nodule_GN7V-54790 or Nodule_GN7V-54981 or Nodule_GN7V-57565 or Nodule_GN7V-57647 or Nodule_GN7V-57691 or Nodule_GN7V-58147 or Nodule_GN7V-60638 or Nodule_GN7V-60790 or Nodule_GN7V-61654 or Nodule_GN7V-62457 or Nodule_GN7V-63104.
- Nodule_ATP + Nodule_INOSITOL-1-3-4-TRIPHOSPHATE → Nodule_ADP + Nodule_CPD-506 + Nodule_MNXM1 in the cytosol. Nodule_R_2.7.1.139-RXN_c, encoded by Nodule_GN7V-52758 or Nodule_GN7V-40928 or Nodule_GN7V-41138 or Nodule_GN7V-42482 or Nodule_GN7V-43154 or Nodule_GN7V-49159 or Nodule_GN7V-55667 or Nodule_GN7V-57098 or Nodule_GN7V-60221.
- Nodule_ATP + Nodule_CPD-506 → Nodule_ADP + Nodule_CPD-1107 + Nodule_MNXM1 in the cytosol. Nodule_R_RXN-7184_c, no gene assigned.
- Nodule_ATP + Nodule_CPD-1107 → Nodule_ADP + Nodule_MI-HEXAKISPHOSPHATE + Nodule_MNXM1 in the cytosol. Nodule_R_RXN-7163_c, encoded by Nodule_GN7V-43778 or Nodule_GN7V-52758 or Nodule_GN7V-55667 or Nodule_GN7V-56746 or Nodule_GN7V-59313 or Nodule_GN7V-59817.
- Nodule_MI-HEXAKISPHOSPHATE + Nodule_MNXM2 → Nodule_CPD-534 + Nodule_MNXM9 in the cytosol. Nodule_R_RXN0-1001_c, encoded by Nodule_GN7V-51675 or Nodule_GN7V-46628.
- Nodule_ATP + Nodule_MNXM2 → Nodule_ADP + Nodule_MNXM1 + Nodule_MNXM9 in the cytosol. Nodule_R_RXN0-1061_c, no gene assigned.
- Nodule_ATP + Nodule_MNXM2 → Nodule_ADP + Nodule_MNXM1 + Nodule_MNXM9 in the cytosol. Nodule_R_RXN0-21_c, encoded by Nodule_GN7V-65145 or Nodule_GN7V-65933 or Nodule_GN7V-66469 or Nodule_GN7V-66678 or Nodule_GN7V-67082.
- Nodule_MNXM2 + Nodule_XANTHOSINE → Nodule_MNXM174 + Nodule_MNXM242 in the cytosol. Nodule_R_RXN0-363_c, encoded by Nodule_GN7V-61839 or Nodule_GN7V-53225 or Nodule_GN7V-65024.
- Nodule_GUANOSINE + Nodule_MNXM2 → Nodule_MNXM242 + Nodule_MNXM259 in the cytosol. Nodule_R_RXN0-366_c, no gene assigned.
- Nodule_CTP + Nodule_MNXM2 → Nodule_CMP + Nodule_MNXM1 + Nodule_PPI in the cytosol. Nodule_R_RXN0-383_c, encoded by Nodule_GN7V-58275 or Nodule_GN7V-61116 or Nodule_GN7V-48490 or Nodule_GN7V-60236 or Nodule_GN7V-66866.
- Nodule_DATP + Nodule_MNXM2 → Nodule_DAMP + Nodule_MNXM1 + Nodule_PPI in the cytosol. Nodule_R_RXN0-384_c, no gene assigned.
- Nodule_DGTP + Nodule_MNXM2 → Nodule_DGMP + Nodule_MNXM1 + Nodule_PPI in the cytosol. Nodule_R_RXN0-385_c, no gene assigned.
- Nodule_ATP + Nodule_MNXM2 → Nodule_ADP + Nodule_MNXM1 + Nodule_MNXM9 in the cytosol. Nodule_R_RXN0-3_c, encoded by Nodule_GN7V-65145 or Nodule_GN7V-65933 or Nodule_GN7V-66469 or Nodule_GN7V-66678 or Nodule_GN7V-67082.
- Nodule_MNXM2 + Nodule_XYLAN → Nodule_MNXM348 in the cytosol. Nodule_R_RXN0-5001_c, encoded by Nodule_GN7V-50077 or Nodule_GN7V-49676 or Nodule_GN7V-47116.
- Nodule_MNXM348 → Nodule_D-XYLULOSE in the cytosol. Nodule_R_XYLISOM-RXN_c, encoded by Nodule_GN7V-43490.
- Nodule_MNXM2 + Nodule_TTP → Nodule_MNXM1 + Nodule_PPI + Nodule_TMP in the cytosol. Nodule_R_RXN0-5107_c, no gene assigned.
- Nodule_MNXM2 + Nodule_MNXM325 → Nodule_GLUCONATE + Nodule_MNXM9 in the cytosol. Nodule_R_RXN0-5185_c, encoded by Nodule_GN7V-49321 or Nodule_GN7V-43544 or Nodule_GN7V-42958 or Nodule_GN7V-42150 or Nodule_GN7V-46716 or Nodule_GN7V-58640.
- Nodule_ATP + Nodule_GLUCONATE → Nodule_ADP + Nodule_MNXM1 + Nodule_MNXM325 in the cytosol. Nodule_R_GLUCONOKIN-RXN_c, encoded by Nodule_GN7V-65760 or Nodule_GN7V-66121 or Nodule_GN7V-40802 or Nodule_GN7V-60001.
- Nodule_FRU1P + Nodule_MNXM2 → Nodule_BETA-D-FRUCTOSE + Nodule_MNXM9 in the cytosol. Nodule_R_RXN0-5186_c, encoded by Nodule_GN7V-65526 or Nodule_GN7V-66495 or Nodule_GN7V-67124 or Nodule_GN7V-67212.
- Nodule_ATP + Nodule_BETA-D-FRUCTOSE → Nodule_ADP + Nodule_FRUCTOSE-6P + Nodule_MNXM1 in the cytosol. Nodule_R_FRUCTOKINASE-RXN_c, encoded by Nodule_GN7V-43253 or Nodule_GN7V-57088 or Nodule_GN7V-49822 or Nodule_GN7V-41644 or Nodule_GN7V-48590 or Nodule_GN7V-64116 or Nodule_GN7V-49301 or Nodule_GN7V-53562 or Nodule_GN7V-41806 or Nodule_GN7V-42255 or Nodule_GN7V-52535 or Nodule_GN7V-65154 or Nodule_GN7V-66647 or Nodule_GN7V-42008 or Nodule_GN7V-42034 or Nodule_GN7V-43016 or Nodule_GN7V-44554 or Nodule_GN7V-44804 or Nodule_GN7V-46338 or Nodule_GN7V-48779 or Nodule_GN7V-51426 or Nodule_GN7V-54580 or Nodule_GN7V-55152 or Nodule_GN7V-56351 or Nodule_GN7V-56680 or Nodule_GN7V-56901 or Nodule_GN7V-57910 or Nodule_GN7V-57998 or Nodule_GN7V-59246 or Nodule_GN7V-62134 or Nodule_GN7V-63455.
- Nodule_ATP + Nodule_BETA-D-FRUCTOSE → Nodule_ADP + Nodule_FRU1P + Nodule_MNXM1 in the cytosol. Nodule_R_KETOHEXOKINASE-RXN_c, encoded by Nodule_GN7V-64739.
- Nodule_ATP + Nodule_MNXM2 → Nodule_ADP + Nodule_MNXM1 + Nodule_MNXM9 in the cytosol. Nodule_R_RXN0-5205_c, encoded by Nodule_GN7V-57359 or Nodule_GN7V-41128 or Nodule_GN7V-62576.
- Nodule_GTP + Nodule_MNXM2 → Nodule_GDP + Nodule_MNXM1 + Nodule_MNXM9 in the cytosol. Nodule_R_RXN0-5462_c, encoded by Nodule_GN7V-58391 or Nodule_GN7V-51989 or Nodule_GN7V-45846 or Nodule_GN7V-63633 or Nodule_GN7V-52322 or Nodule_GN7V-45261 or Nodule_GN7V-57093 or Nodule_GN7V-50920 or Nodule_GN7V-44675 or Nodule_GN7V-50081 or Nodule_GN7V-62041 or Nodule_GN7V-55300 or Nodule_GN7V-47547 or Nodule_GN7V-60542 or Nodule_GN7V-42509 or Nodule_GN7V-40906 or Nodule_GN7V-64533 or Nodule_GN7V-64562 or Nodule_GN7V-64579 or Nodule_GN7V-64586 or Nodule_GN7V-64611 or Nodule_GN7V-64630 or Nodule_GN7V-64631 or Nodule_GN7V-64637 or Nodule_GN7V-64734 or Nodule_GN7V-64735 or Nodule_GN7V-64746 or Nodule_GN7V-64769 or Nodule_GN7V-64771 or Nodule_GN7V-64794 or Nodule_GN7V-64827 or Nodule_GN7V-64828 or Nodule_GN7V-64835 or Nodule_GN7V-64868 or Nodule_GN7V-64888 or Nodule_GN7V-64890 or Nodule_GN7V-64892 or Nodule_GN7V-64894 or Nodule_GN7V-64922 or Nodule_GN7V-64930 or Nodule_GN7V-64943 or Nodule_GN7V-64979 or Nodule_GN7V-65012 or Nodule_GN7V-65040 or Nodule_GN7V-65059 or Nodule_GN7V-65063 or Nodule_GN7V-65071 or Nodule_GN7V-65125 or Nodule_GN7V-65139 or Nodule_GN7V-65155 or Nodule_GN7V-65208 or Nodule_GN7V-65230 or Nodule_GN7V-65278 or Nodule_GN7V-65323 or Nodule_GN7V-65372 or Nodule_GN7V-65380 or Nodule_GN7V-65400 or Nodule_GN7V-65507 or Nodule_GN7V-65513 or Nodule_GN7V-65531 or Nodule_GN7V-65558 or Nodule_GN7V-65580 or Nodule_GN7V-65591 or Nodule_GN7V-65605 or Nodule_GN7V-65624 or Nodule_GN7V-65625 or Nodule_GN7V-65639 or Nodule_GN7V-65646 or Nodule_GN7V-65715 or Nodule_GN7V-65739 or Nodule_GN7V-65759 or Nodule_GN7V-65799 or Nodule_GN7V-65824 or Nodule_GN7V-65833 or Nodule_GN7V-65880 or Nodule_GN7V-65890 or Nodule_GN7V-65894 or Nodule_GN7V-65915 or Nodule_GN7V-65917 or Nodule_GN7V-65930 or Nodule_GN7V-66001 or Nodule_GN7V-66063 or Nodule_GN7V-66080 or Nodule_GN7V-66093 or Nodule_GN7V-66132 or Nodule_GN7V-66141 or Nodule_GN7V-66219 or Nodule_GN7V-66246 or Nodule_GN7V-66255 or Nodule_GN7V-66268 or Nodule_GN7V-66292 or Nodule_GN7V-66309 or Nodule_GN7V-66319 or Nodule_GN7V-66401 or Nodule_GN7V-66402 or Nodule_GN7V-66418 or Nodule_GN7V-66432 or Nodule_GN7V-66450 or Nodule_GN7V-66487 or Nodule_GN7V-66504 or Nodule_GN7V-66603 or Nodule_GN7V-66639 or Nodule_GN7V-66658 or Nodule_GN7V-66671 or Nodule_GN7V-66672 or Nodule_GN7V-66674 or Nodule_GN7V-66706 or Nodule_GN7V-66707 or Nodule_GN7V-66734 or Nodule_GN7V-66746 or Nodule_GN7V-66807 or Nodule_GN7V-66868 or Nodule_GN7V-66924 or Nodule_GN7V-66926 or Nodule_GN7V-66967 or Nodule_GN7V-66996 or Nodule_GN7V-67045 or Nodule_GN7V-67050 or Nodule_GN7V-67055 or Nodule_GN7V-67073 or Nodule_GN7V-67078 or Nodule_GN7V-67116 or Nodule_GN7V-67161 or Nodule_GN7V-67184 or Nodule_GN7V-67190 or Nodule_GN7V-67193 or Nodule_GN7V-67215 or Nodule_GN7V-67235 or Nodule_GN7V-52577 or Nodule_GN7V-53427 or Nodule_GN7V-53525 or Nodule_GN7V-54336 or Nodule_GN7V-48802 or Nodule_GN7V-59676 or Nodule_GN7V-58047 or Nodule_GN7V-61585 or Nodule_GN7V-50055 or Nodule_GN7V-40849 or Nodule_GN7V-41761 or Nodule_GN7V-44411 or Nodule_GN7V-44813 or Nodule_GN7V-46515 or Nodule_GN7V-48195 or Nodule_GN7V-48308 or Nodule_GN7V-48634 or Nodule_GN7V-49467 or Nodule_GN7V-50369 or Nodule_GN7V-50672 or Nodule_GN7V-50938 or Nodule_GN7V-51138 or Nodule_GN7V-51466 or Nodule_GN7V-54361 or Nodule_GN7V-56012 or Nodule_GN7V-57326 or Nodule_GN7V-58155 or Nodule_GN7V-58249 or Nodule_GN7V-59560 or Nodule_GN7V-60457 or Nodule_GN7V-60767 or Nodule_GN7V-60893 or Nodule_GN7V-60911 or Nodule_GN7V-61001 or Nodule_GN7V-62260 or Nodule_GN7V-63013.
- Nodule_MNXM2 + Nodule_MNXM75 + Nodule_NAD → Nodule_ACET + 2 Nodule_MNXM1 + Nodule_NADH in the cytosol. Nodule_R_RXN66-3_c, encoded by Nodule_GN7V-61820 or Nodule_GN7V-52123 or Nodule_GN7V-51587 or Nodule_GN7V-51236 or Nodule_GN7V-44597 or Nodule_GN7V-60209 or Nodule_GN7V-61964 or Nodule_GN7V-49137 or Nodule_GN7V-43049.
- Nodule_CPD-6442 + Nodule_MNXM2 → Nodule_CPD-110 + Nodule_MNXM157 + Nodule_MNXM1 in the cytosol. Nodule_R_RXNQT-4366_c, encoded by Nodule_GN7V-62598 or Nodule_GN7V-64145 or Nodule_GN7V-50240 or Nodule_GN7V-43591 or Nodule_GN7V-61422 or Nodule_GN7V-54662 or Nodule_GN7V-48264 or Nodule_GN7V-52787 or Nodule_GN7V-65870.
- Nodule_CPD-110 + Nodule_S-ADENOSYLMETHIONINE → Nodule_ADENOSYL-HOMO-CYS + Nodule_CPD-6442 in the cytosol. Nodule_R_RXN-6723_c, encoded by Nodule_GN7V-61047 or Nodule_GN7V-42895 or Nodule_GN7V-46359 or Nodule_GN7V-46238 or Nodule_GN7V-58210 or Nodule_GN7V-44565 or Nodule_GN7V-52501 or Nodule_GN7V-61068 or Nodule_GN7V-42829 or Nodule_GN7V-42046 or Nodule_GN7V-41640 or Nodule_GN7V-64991.
- Nodule_ATP + Nodule_MNXM2 + Nodule_MNXM61 → Nodule_MNXM9 + Nodule_PPI + Nodule_S-ADENOSYLMETHIONINE in the cytosol. Nodule_R_S-ADENMETSYN-RXN_c, encoded by Nodule_GN7V-62775 or Nodule_GN7V-59454 or Nodule_GN7V-52426 or Nodule_GN7V-42084 or Nodule_GN7V-62538 or Nodule_GN7V-56152 or Nodule_GN7V-58549 or Nodule_GN7V-48603 or Nodule_GN7V-60338 or Nodule_GN7V-52739 or Nodule_GN7V-54380 or Nodule_GN7V-60432.